AGORA2 Enterococcus faecalis ERV116: Sphingolipid metabolism
Organism: Enterococcus faecalis ERV116
6 reactions and 10 genes.

reaction | equation | compartment | EC | gene rule | PMID
N-Acetyl-D-galactosaminyl-(N-acetylneuraminyl)-D-galactosyl-D-glucosylceramide Hydrolase | N-Acetyl-D-galactosaminyl-1,4-beta-N-acetylneuraminyl-2,3-alpha-D- galactosyl-1,4-beta-D-glucosylceramide + Water ⇌ N-acetylneuraminate + GA2 | cytosol | - | HMPREF1329_RS18735 or HMPREF1329_RS14570 or HMPREF1329_RS17045 or WP_010715114.1 or HMPREF1329_RS17070 | -
(N-Acetylneuraminyl)-D-galactosyl-D-glucosylceramide hydrolase | beta-D-Galactosyl-1,4-beta-D-glucosylceramide + N-acetylneuraminate ⇌ alpha-N-acetylneuraminosyl-(2->3)-beta-D-galactosyl-(1->4)-beta-D-glucosylceramide(1-) + Water | cytosol | - | HMPREF1329_RS18735 or HMPREF1329_RS17070 or WP_010715114.1 or HMPREF1329_RS17045 or HMPREF1329_RS14570 | -
beta-D-Galactosyl-1,4-beta-D-glucosylceramide galactohydrolase | beta-D-Galactosyl-1,4-beta-D-glucosylceramide + Water ⇌ D-Galactose + D-glucosyl-N-acylsphingosine | cytosol | - | WP_033591986.1 or HMPREF1329_RS15505 | -
beta-D-Galactosyl-1,4-beta-D-glucosylceramide galactohydrolase | beta-D-Galactosyl-1,4-beta-D-glucosylceramide + Water ⇌ beta D-Galactose + D-glucosyl-N-acylsphingosine | cytosol | - | HMPREF1329_RS15505 or WP_033591986.1 | -
Sphingomyelin Phosphodiesterase | Water + sphingomyelin betaine → choline phosphate(1-) + N-acylsphingosine + proton | cytosol | 3.1.4.12 | WP_002415846.1 or HMPREF1329_RS07140 or HMPREF1329_RS11125 | -
Sialidase, Cytosol (Neu2) | N-acetylneuraminosyl-D-galactosyl-N-acetyl-D-galactosaminyl-(N-acetylneuraminosyl)-D-galactosyl-D-glucosylceramide dianion + Water → N-acetylneuraminate + ganglioside GM1 | cytosol | - | HMPREF1329_RS17070 or WP_010715114.1 or HMPREF1329_RS17045 or HMPREF1329_RS14570 or HMPREF1329_RS18735 | -